album_for_community (mishakula-group/Dechloromonas_agitata_GSM): Cysteine and methionine metabolism
Organism: an organism or community that the file does not name
25 reactions and 25 genes.
The model file names no subsystems; reactions are grouped by the subsystem or pathway that their identifiers have in BiGG, VMH, KEGG or MetaCyc, so a group may be only a fragment of its pathway.

reaction | equation | compartment | EC | gene rule | PMID
rxn00423_c: serine O-acetyltransferase | Acetyl-CoA-c + L-Serine-c -> CoA-c + O-Acetyl-L-serine-c | cytosol | 2.3.1.30 | Malb_2204 or Malb_474 | -
rxn00649_c: O3-Acetyl-L-serine acetate-lyase (adding hydrogen sulfide) | O-Acetyl-L-serine-c + H2S-c -> L-Cysteine-c + Acetate-e | cytosol | 2.5.1.47, 2.5.1.65 | Malb_928 | -
rxn01303_c: Acetyl-CoA:L-homoserine O-acetyltransferase | Acetyl-CoA-c + L-Homoserine-c -> CoA-c + O-Acetyl-L-homoserine-c | cytosol | 2.3.1.31 | Malb_2374 | -
rxn06078_c: O-Acetyl-L-homoserine acetate-lyase (adding methanethiol) | H2S2O3-e + trdrd-c + O-Acetyl-L-homoserine-c -> H-e + Acetate-e + Sulfite-c + trdox-c + Homocysteine-c | cytosol | - | Malb_3865 | -
rxn02228_c: 3-Mercaptolactate:NAD+ oxidoreductase | NAD-c + 3-Mercaptolactate-c <-> H-e + NADH-c + Mercaptopyruvate-c | cytosol | 1.1.1.27 | Malb_1451 | -
rxn00127_c: S-Adenosyl-L-methionine carboxy-lyase | H-e + Adenosyl-L-methionine-c -> CO2-e + Adenosylmethioninamine-c | cytosol | 4.1.1.50 | Malb_1458 | -
rxn01406_c: S-Adenosylmethioninamine:putrescine 3-aminopropyltransferase | Putrescine-c + Adenosylmethioninamine-c -> H-e + 5-Methylthioadenosine-c + Spermidine-c | cytosol | 2.5.1.16 | Malb_1463 or Malb_3282 | -
rxn01022_c: 5'-Methylthioadenosine:orthophosphate | Phosphate-e + 5-Methylthioadenosine-c <-> methylthioribose-1-phosphate-c + Adenine-c | cytosol | 2.4.2.28 | Malb_2504 | -
rxn03057_c: 5-Methylthio-5-deoxy-D-ribose-1-phosphate ketol-isomerase | methylthioribose-1-phosphate-c <-> methylthioribulose-1-phosphate-c | cytosol | 5.3.1.23 | Malb_4094 | -
rxn05104_c: S-Methyl-5-thio-D-ribulose-1-phosphate hydro-lyase | methylthioribulose-1-phosphate-c -> H2O-e + 2-3-diketo5-methylthio-1-phosphopentane-c | cytosol | 4.2.1.109 | Malb_1607 | -
rxn05105_c: 2,3-diketo-5-methylthiopentyl-1-phosphate enolase | 2-3-diketo5-methylthio-1-phosphopentane-c <-> 2-Hydroxy-3-keto-5-methylthiopentenyl-1-phosphate-c | cytosol | 3.1.3.77, 5.3.2.5 | Malb_1276 | -
rxn05106_c: 2-hydroxy-3-keto-5-methylthiopentenyl-1-phosphate phophatase | H2O-e + 2-Hydroxy-3-keto-5-methylthiopentenyl-1-phosphate-c -> Phosphate-e + 1-2-dihydroxy-3-keto-5-methylthiopentene-c | cytosol | 3.1.3.77, 3.1.3.87 | Malb_1276 | -
rxn05092_c: 1,2-dihydroxy-5-(methylthio)pent-1-en-3-one:oxygen oxidoreductase | O2-e + 1-2-dihydroxy-3-keto-5-methylthiopentene-c -> 2 H-e + Formate-e + 4-methylthio-2-oxobutyrate-c | cytosol | 1.13.11.54 | Malb_1398 | -
rxn05108_c: 2-keto-4-methylthiobutyrate transamination | L-Glutamate-c + 4-methylthio-2-oxobutyrate-c -> L-Methionine-c + 2-Oxoglutarate-c | cytosol | 2.6.1.5, 2.6.1.57 | - | -
rxn03052_c: 5-Methyltetrahydropteroyltri-L-glutamate:L-homocysteine | 5-Methyltetrahydropteroyltri-L-glutamate-c + Homocysteine-c <-> L-Methionine-c + Tetrahydropteroyltri-L-glutamate-c | cytosol | 2.1.1.14 | Malb_507 | -
rxn00126_c: ATP:L-methione S-adenosyltransferase | ATP-c + H2O-e + L-Methionine-c -> PPi-e + H-e + Phosphate-e + Adenosyl-L-methionine-c | cytosol | 2.5.1.6 | Malb_3994 or Malb_723 | -
rxn06077_c: L-methionine:oxidized-thioredoxin S-oxidoreductase | H2O-e + L-Methionine-c + trdox-c <-> trdrd-c + L-Methionine-S-oxide-c | cytosol | 1.8.4.13, 1.8.4.14 | Malb_117 or Malb_2735 | -
rxn00693_c: 5-Methyltetrahydrofolate:L-homocysteine S-methyltransferase | 5-Methyltetrahydrofolate-c + Homocysteine-c <-> L-Methionine-c + Tetrahydrofolate-c | cytosol | 2.1.1.13 | Malb_433 | -
rxn00141_c: S-Adenosyl-L-homocysteine hydrolase | H2O-e + Adenosyl-homocysteine-c <-> Homocysteine-c + Adenosine-c | cytosol | 3.3.1.1 | Malb_3845 or Malb_582 | -
rxn00740_c: O-Succinyl-L-homoserine succinate-lyase (adding cysteine) | H2O-e + O-Succinyl-L-homoserine-c -> H-e + NH3-e + Succinate-c + 2-Oxobutyrate-c | cytosol | 2.5.1.48, 4.3.1.- | - | -
rxn02229_c: 3-Mercaptopyruvate:cyanide sulfurtransferase | Sulfite-c + Mercaptopyruvate-c <-> Pyruvate-c + H2S2O3-e | cytosol | 2.8.1.2 | Malb_712 | -
rxn07449_c: 3-sulfolactate bisulfite-lyase | 3-Sulfolactate-c <-> Pyruvate-c + Sulfite-c | cytosol | 4.4.1.24 | Malb_1152 | -
rxn00952_c: O-Acetyl-L-homoserine acetate-lyase (adding methanethiol) | H2S-c + O-Acetyl-L-homoserine-c -> Acetate-e + Homocysteine-c | cytosol | 2.5.1.49, 4.2.99.10 | Malb_3865 | -
rxn01304_c: Succinyl-CoA:L-homoserine O-succinyltransferase | Succinyl-CoA-c + L-Homoserine-c -> CoA-c + O-Succinyl-L-homoserine-c | cytosol | 2.3.1.46 | Malb_2701 | -
rxn05957_c: O-Succinyl-L-homoserine succinate-lyase (adding cysteine) | H2S-c + O-Succinyl-L-homoserine-c -> Succinate-c + Homocysteine-c | cytosol | 2.5.1.-, 2.5.1.48 | Malb_3865 | -